Transport, extracellular in Dysgonomonas gadei ATCC BAA-286
Subsystem of AGORA 1.03 Dysgonomonas gadei ATCC BAA-286, a genome-scale metabolic model of Dysgonomonas gadei ATCC BAA-286. It holds 132 reactions and 49 genes.

1. 1,2 diacylglycerol transport (extracellular to cytoplasm, n-C18:0)
   1,2-Diacyl-sn-glycerol (dioctadecanoyl, n-C18:0) [extracellular space] → 1,2-Diacyl-sn-glycerol (dioctadecanoyl, n-C18:0) [cytosol]

2. S-Propane-1,2-diol facilitated transport
   (S)-propane-1,2-diol [extracellular space] ⇌ (S)-propane-1,2-diol [cytosol]

3. 2-Demethylmenaquinone 8 uptake via ABC transporter
   2-Demethylmenaquinone 8 [extracellular space] + ATP [cytosol] + H2O [cytosol] → 2-Demethylmenaquinone 8 [cytosol] + ADP [cytosol] + H+ [cytosol] + phosphate [cytosol]

4. 2-Oxobutanoate transport via proton symport, reversible
   2-Oxobutanoate [extracellular space] + H+ [extracellular space] ⇌ 2-Oxobutanoate [cytosol] + H+ [cytosol]

5. L-Dopa transport in via proton symport
   L-dopa [extracellular space] + H+ [extracellular space] → L-dopa [cytosol] + H+ [cytosol]

6. 4-aminobenzoic acid transport via proton symport
   4-Aminobenzoate [extracellular space] + H+ [extracellular space] → 4-Aminobenzoate [cytosol] + H+ [cytosol]

7. 4-Hydroxybenzoate transport via proton symport
   4-hydroxybenzoate [extracellular space] + H+ [extracellular space] ⇌ 4-hydroxybenzoate [cytosol] + H+ [cytosol]

8. L-Dopa transport in via proton symport
   5-hydroxy-L-tryptophan [extracellular space] + H+ [extracellular space] → 5-hydroxy-L-tryptophan [cytosol] + H+ [cytosol]

9. Acetaldehyde Reversible Transport
   acetaldehyde [extracellular space] ⇌ acetaldehyde [cytosol]

10. Acetate Reversible Transport via Proton Symport
   acetate [extracellular space] + H+ [extracellular space] ⇌ acetate [cytosol] + H+ [cytosol]

11. adenine transport in via proton symport, reversible
   Adenine [extracellular space] + H+ [extracellular space] ⇌ Adenine [cytosol] + H+ [cytosol]

12. Adenosine Transport Cnt3
   Adenosine [extracellular space] + H+ [extracellular space] ⇌ Adenosine [cytosol] + H+ [cytosol]
   Genes: g.3127.peg.3326

13. Adenosylcobalamin transport via ABC system
   Adenosylcobalamin [extracellular space] + ATP [cytosol] + H2O [cytosol] → Adenosylcobalamin [cytosol] + ADP [cytosol] + H+ [cytosol] + phosphate [cytosol]
   Genes: (g.3127.peg.1317 or g.3127.peg.3886) and g.3127.peg.1466 and unknown gene

14. AMP transport in via proton symport, irreversible
   AMP [extracellular space] + H+ [extracellular space] → AMP [cytosol] + H+ [cytosol]

15. L-arabinose transport via ABC system, EC 3.6.3.17
   L-arabinose [extracellular space] + ATP [cytosol] + H2O [cytosol] → ADP [cytosol] + L-arabinose [cytosol] + H+ [cytosol] + phosphate [cytosol]

16. L arginine transport in via proton symport
   L-argininium(1+) [extracellular space] + H+ [extracellular space] → L-argininium(1+) [cytosol] + H+ [cytosol]

17. L-asparagine reversible transport via proton symport
   L-asparagine [extracellular space] + H+ [extracellular space] ⇌ L-asparagine [cytosol] + H+ [cytosol]

18. L-aspartate reversible transport via proton symport
   L-aspartate(1-) [extracellular space] + H+ [extracellular space] ⇌ L-aspartate(1-) [cytosol] + H+ [cytosol]

19. Calcium transport via proton antiport, irreversible
   calcium(2+) [extracellular space] + H+ [cytosol] → calcium(2+) [cytosol] + H+ [extracellular space]
   Genes: unknown gene

20. Cob(1)alamin transport via ABC system, EC 3.6.3.33
   ATP [cytosol] + Cob(I)alamin [extracellular space] + H2O [cytosol] → ADP [cytosol] + Cob(I)alamin [cytosol] + H+ [cytosol] + phosphate [cytosol]
   Genes: (g.3127.peg.3886 or g.3127.peg.1317) and g.3127.peg.1466 and unknown gene and g.3127.peg.1647

21. Cob(II)alamin transport via ABC system
   ATP [cytosol] + Cob(II)alamin [extracellular space] + H2O [cytosol] → ADP [cytosol] + Cob(II)alamin [cytosol] + H+ [cytosol] + phosphate [cytosol]
   Genes: g.3127.peg.1466 and unknown gene and (g.3127.peg.3886 or g.3127.peg.1317)

22. cadmium transport out via ABC system, EC 3.6.3.3, 3.6.3.46
   ATP [cytosol] + Cadmium [cytosol] + H2O [cytosol] → ADP [cytosol] + Cadmium [extracellular space] + H+ [cytosol] + phosphate [cytosol]
   Genes: g.3127.peg.2762 or g.3127.peg.892 or g.3127.peg.3216 or g.3127.peg.590 or g.3127.peg.3274

23. cadmium transport out via antiport, reversible
   Cadmium [cytosol] + H+ [extracellular space] + potassium [extracellular space] ⇌ Cadmium [extracellular space] + H+ [cytosol] + potassium [cytosol]
   Genes: g.3127.peg.3919

24. potassium transport via uniport reversible (facilitated diffusion)
   potassium [extracellular space] ⇌ potassium [cytosol]
   Genes: g.3127.peg.3264

25. potassium proton antiporter irreversible
   H+ [extracellular space] + potassium [cytosol] → H+ [cytosol] + potassium [extracellular space]
   Genes: g.3127.peg.2321 or g.3127.peg.2846 or g.3127.peg.2992

26. H+/K+ Gastric/Non-Gastric P-ATPase And ABC ATPase, EC 3.6.3.10, 3.6.3.12
   ATP [cytosol] + H2O [cytosol] + potassium [extracellular space] → ADP [cytosol] + H+ [extracellular space] + potassium [cytosol] + phosphate [cytosol]
   Genes: g.3127.peg.821 or g.3127.peg.448 or g.3127.peg.719

27. Zinc transport out via antiport
   H+ [extracellular space] + potassium [extracellular space] + Zinc [cytosol] ⇌ H+ [cytosol] + potassium [cytosol] + Zinc [extracellular space]
   Genes: g.3127.peg.3919

28. zinc transport via ABC system, EC 3.6.3.5
   ATP [cytosol] + H2O [cytosol] + Zinc [extracellular space] → ADP [cytosol] + H+ [cytosol] + phosphate [cytosol] + Zinc [cytosol]
   Genes: g.3127.peg.1359 and unknown gene and g.3127.peg.902

29. Cellobiose transport via ATP transporter
   ATP [cytosol] + cellobiose [extracellular space] + H2O [cytosol] → ADP [cytosol] + cellobiose [cytosol] + H+ [cytosol] + phosphate [cytosol]

30. Cys-Gly Transport in via Proton Symport
   L-cysteinylglycine [extracellular space] + 2 H+ [extracellular space] → L-cysteinylglycine [cytosol] + 2 H+ [cytosol]

31. choline transport via proton symport, reversible
   Choline [extracellular space] + H+ [extracellular space] ⇌ Choline [cytosol] + H+ [cytosol]
   Genes: g.3127.peg.2404

32. chorismate transport in/out via proton symport
   chorismate [extracellular space] + H+ [extracellular space] ⇌ chorismate [cytosol] + H+ [cytosol]

33. CO2 Transporter via Diffusion
   CO2 [extracellular space] ⇌ CO2 [cytosol]
   Genes: unknown gene

34. cytosine transport inout via proton symporter
   cytosine [extracellular space] + H+ [extracellular space] ⇌ cytosine [cytosol] + H+ [cytosol]

35. Cytidine Transport in via Proton Symport, Reversible
   Cytidine [extracellular space] + H+ [extracellular space] ⇌ Cytidine [cytosol] + H+ [cytosol]
   Genes: g.3127.peg.3326

36. Cobalt transport via ABC system
   ATP [cytosol] + Co2+ [extracellular space] + H2O [cytosol] → ADP [cytosol] + Co2+ [cytosol] + H+ [cytosol] + phosphate [cytosol]

37. deoxyadenosine transport in via proton symport reversible
   2-deoxyadenosine [extracellular space] + H+ [extracellular space] ⇌ 2-deoxyadenosine [cytosol] + H+ [cytosol]
   Genes: g.3127.peg.3326 and unknown gene

38. M-diaminopimelic acid ABC transport
   meso-2,6-Diaminoheptanedioate [extracellular space] + ATP [cytosol] + H2O [cytosol] → meso-2,6-Diaminoheptanedioate [cytosol] + ADP [cytosol] + H+ [cytosol] + phosphate [cytosol]
   Genes: unknown gene

39. deoxycytidine transport in via proton symport reversible
   Deoxycytidine [extracellular space] + H+ [extracellular space] ⇌ Deoxycytidine [cytosol] + H+ [cytosol]
   Genes: g.3127.peg.3326

40. deoxyguanosine transport in via proton symport
   Deoxyguanosine [extracellular space] + H+ [extracellular space] → Deoxyguanosine [cytosol] + H+ [cytosol]
   Genes: g.3127.peg.3326

41. deoxyinosine transport in via proton symport
   Deoxyinosine [extracellular space] + H+ [extracellular space] → Deoxyinosine [cytosol] + H+ [cytosol]
   Genes: g.3127.peg.3326

42. Dopamine transport out via proton symport
   dopaminium(1+) [cytosol] + H+ [cytosol] → dopaminium(1+) [extracellular space] + H+ [extracellular space]

43. deoxyuridine transport in via proton symport
   Deoxyuridine [extracellular space] + H+ [extracellular space] → Deoxyuridine [cytosol] + H+ [cytosol]
   Genes: g.3127.peg.3326

44. D-Lactate Transport via Proton Symport
   H+ [extracellular space] + (R)-lactate [extracellular space] ⇌ H+ [cytosol] + (R)-lactate [cytosol]

45. iron (II) transport via ABC system
   ATP [cytosol] + Fe2+ [extracellular space] + H2O [cytosol] → ADP [cytosol] + Fe2+ [cytosol] + H+ [cytosol] + phosphate [cytosol]
   Genes: g.3127.peg.2917

46. iron (III) transport via ABC system, EC 3.6.3.30
   ATP [cytosol] + Fe3+ [extracellular space] + H2O [cytosol] → ADP [cytosol] + Fe3+ [cytosol] + H+ [cytosol] + phosphate [cytosol]
   Genes: unknown gene

47. formate transport in via proton symport
   Formate [extracellular space] + H+ [extracellular space] ⇌ Formate [cytosol] + H+ [cytosol]

48. D-fructose transport in via proton symport reversible
   D-Fructose [extracellular space] + H+ [extracellular space] ⇌ D-Fructose [cytosol] + H+ [cytosol]

49. L-fucose transport via proton symport (2 per proton)
   2 L-fucose [extracellular space] + H+ [extracellular space] ⇌ 2 L-fucose [cytosol] + H+ [cytosol]

50. galacturonate transport in via proton symport
   D-Galacturonate [cytosol] + H+ [cytosol] ⇌ D-Galacturonate [extracellular space] + H+ [extracellular space]
   Genes: g.3127.peg.3552

51. D-galactose transport via ABC system, EC 3.6.3.17
   ATP [cytosol] + D-Galactose [extracellular space] + H2O [cytosol] → ADP [cytosol] + D-Galactose [cytosol] + H+ [cytosol] + phosphate [cytosol]

52. Glycoaldehydye reversible transport
   glycolaldehyde [extracellular space] ⇌ glycolaldehyde [cytosol]

53. D-gluconate transport via proton symport, reversible
   D-gluconate [extracellular space] + H+ [extracellular space] ⇌ D-gluconate [cytosol] + H+ [cytosol]
   Genes: g.3127.peg.2577

54. glucuronate transport in via proton symport
   D-glucuronate [extracellular space] + H+ [extracellular space] ⇌ D-glucuronate [cytosol] + H+ [cytosol]
   Genes: g.3127.peg.3552

55. D-glucose transport via ABC system, EC 3.6.3.17
   ATP [cytosol] + D-glucose [extracellular space] + H2O [cytosol] → ADP [cytosol] + D-glucose [cytosol] + H+ [cytosol] + phosphate [cytosol]

56. L-glutamine reversible transport via proton symport
   L-glutamine [extracellular space] + H+ [extracellular space] ⇌ L-glutamine [cytosol] + H+ [cytosol]

57. L-glutamate transport via proton symport, reversible
   L-glutamate(1-) [extracellular space] + H+ [extracellular space] ⇌ L-glutamate(1-) [cytosol] + H+ [cytosol]
   Genes: g.3127.peg.1389

58. glycolate transport via proton symport, reversible
   glycolate [extracellular space] + H+ [extracellular space] ⇌ glycolate [cytosol] + H+ [cytosol]

59. Glycerol Transport via Channel
   Glycerol [cytosol] ⇌ Glycerol [extracellular space]
   Genes: g.3127.peg.4200

60. Guanosine Transport in via Proton Symport Reversible
   Guanosine [extracellular space] + H+ [extracellular space] ⇌ Guanosine [cytosol] + H+ [cytosol]
   Genes: g.3127.peg.3326

61. Transport of Guanine
   Guanine [extracellular space] ⇌ Guanine [cytosol]

62. guanine transport in via proton symport
   Guanine [extracellular space] + H+ [extracellular space] → Guanine [cytosol] + H+ [cytosol]

63. H2O Transport via Diffusion
   H2O [extracellular space] ⇌ H2O [cytosol]
   Genes: unknown gene

64. h2s transport (diffusion)
   Hydrogen sulfide [extracellular space] ⇌ Hydrogen sulfide [cytosol]

65. hydrogen transport
   Hydrogen [cytosol] ⇌ Hydrogen [extracellular space]

66. Heme transport via ABC system, EC 3.6.3.41
   ATP [cytosol] + H2O [cytosol] + Protoheme [extracellular space] → ADP [cytosol] + H+ [cytosol] + Protoheme [cytosol] + phosphate [cytosol]
   Genes: unknown gene

67. Mercury (Hg+2) ABC transporter
   ATP [cytosol] + H2O [cytosol] + Hg2+ [cytosol] → ADP [cytosol] + H+ [cytosol] + Hg2+ [extracellular space] + phosphate [cytosol]
   Genes: g.3127.peg.590 or g.3127.peg.892 or g.3127.peg.3216 or g.3127.peg.2762 or g.3127.peg.3274

68. Histamine transport out via proton symport
   H+ [cytosol] + histamium [cytosol] → H+ [extracellular space] + histamium [extracellular space]

69. Hypoxanthine transport irreversible
   Hypoxanthine [extracellular space] → Hypoxanthine [cytosol]
   Genes: g.3127.peg.3910

70. Indole transport via proton symport, reversible
   H+ [extracellular space] + Indole [extracellular space] ⇌ H+ [cytosol] + Indole [cytosol]

71. Inosine Transport in via Proton Symport, Reversible
   H+ [extracellular space] + Inosine [extracellular space] ⇌ H+ [cytosol] + Inosine [cytosol]
   Genes: g.3127.peg.3326

72. lactose transport via ABC system (import)
   ATP [cytosol] + H2O [cytosol] + Lactose [extracellular space] → ADP [cytosol] + H+ [cytosol] + Lactose [cytosol] + phosphate [cytosol]

73. L-lysine reversible transport via proton symport
   H+ [extracellular space] + L-lysinium(1+) [extracellular space] ⇌ H+ [cytosol] + L-lysinium(1+) [cytosol]

74. maltose transport via ABC system, EC 3.6.3.19
   ATP [cytosol] + H2O [cytosol] + Maltose [extracellular space] → ADP [cytosol] + H+ [cytosol] + Maltose [cytosol] + phosphate [cytosol]

75. mannotriose transport via ABC transporter
   ATP [cytosol] + H2O [cytosol] + mannotriose (beta-1,4) [extracellular space] → ADP [cytosol] + H+ [cytosol] + mannotriose (beta-1,4) [cytosol] + phosphate [cytosol]

76. mannose transport via ABC transporter
   ATP [cytosol] + H2O [cytosol] + D-Mannose [extracellular space] → ADP [cytosol] + H+ [cytosol] + D-Mannose [cytosol] + phosphate [cytosol]

77. melibiose transport via ABC system (import)
   ATP [cytosol] + H2O [cytosol] + Melibiose [extracellular space] → ADP [cytosol] + H+ [cytosol] + Melibiose [cytosol] + phosphate [cytosol]

78. L-methionine-S-oxide reductase, reversible
   L-Methionine Sulfoxide + Reduced thioredoxin ⇌ H2O + L-methionine + Oxidized thioredoxin  (cytosol)
   Genes: g.3127.peg.343

79. L-methionine reversible transport via proton symport
   H+ [extracellular space] + L-methionine [extracellular space] ⇌ H+ [cytosol] + L-methionine [cytosol]

80. Menaquinone Secretion/ Uptake (Menaquinone 8)
   Menaquinone 8 [cytosol] ⇌ Menaquinone 8 [extracellular space]

81. manganese transport in via proton symport
   H+ [extracellular space] + Mn2+ [extracellular space] → H+ [cytosol] + Mn2+ [cytosol]
   Genes: g.3127.peg.1070

82. Nitrogen transport, diffusion
   Nitrogen [extracellular space] ⇌ Nitrogen [cytosol]

83. Nicotinic acid transport by proton symport reversible
   H+ [cytosol] + Nicotinate [cytosol] ⇌ H+ [extracellular space] + Nicotinate [extracellular space]

84. Sodium Proton Antiporter (H:Na Is 1:1)
   H+ [extracellular space] + Sodium [cytosol] ⇌ H+ [cytosol] + Sodium [extracellular space]
   Genes: (g.3127.peg.2138 or g.3127.peg.2228) or g.3127.peg.3955 or (unknown gene and g.3127.peg.3955)

85. Nicotinamide transport by proton symport reversible
   H+ [cytosol] + Nicotinamide [cytosol] ⇌ H+ [extracellular space] + Nicotinamide [extracellular space]

86. Transport of Ammonium ion
   Ammonium [extracellular space] ⇌ Ammonium [cytosol]
   Genes: g.3127.peg.1473

87. O2 Transport (Diffusion)
   O2 [extracellular space] ⇌ O2 [cytosol]
   Genes: unknown gene

88. Fatty Acid Transport via Diffusion
   octadecenoate (n-C18:1) [extracellular space] ⇌ octadecenoate (n-C18:1) [cytosol]

89. orntithine reversible transport in via proton symport
   H+ [extracellular space] + Ornithine [extracellular space] ⇌ H+ [cytosol] + Ornithine [cytosol]

90. Lead (Pb+2) ABC transporter
   ATP [cytosol] + H2O [cytosol] + Lead [cytosol] → ADP [cytosol] + H+ [cytosol] + Lead [extracellular space] + phosphate [cytosol]
   Genes: g.3127.peg.590 or g.3127.peg.3216 or g.3127.peg.892 or g.3127.peg.2762 or g.3127.peg.3274

91. L-phenylalanine reversible transport via proton symport
   H+ [extracellular space] + L-phenylalanine [extracellular space] ⇌ H+ [cytosol] + L-phenylalanine [cytosol]

92. phosphate transport via ABC system, EC 3.6.3.27
   ATP [cytosol] + H2O [cytosol] + phosphate [extracellular space] → ADP [cytosol] + H+ [cytosol] + 2 phosphate [cytosol]
   Genes: g.3127.peg.1353 and (g.3127.peg.3592 or g.3127.peg.1253) and g.3127.peg.1453 and g.3127.peg.1015

93. Transport of Orthophosphate
   H+ [extracellular space] + phosphate [extracellular space] ⇌ H+ [cytosol] + phosphate [cytosol]
   Genes: g.3127.peg.1505

94. propionate transporter, irreversible
   propionate [cytosol] → propionate [extracellular space]

95. Diphosphate export via proton symport
   H+ [cytosol] + Diphosphate [cytosol] → H+ [extracellular space] + Diphosphate [extracellular space]
   Genes: g.3127.peg.1505

96. L-Proline Reversible Transport via Proton Symport
   H+ [extracellular space] + L-proline [extracellular space] ⇌ H+ [cytosol] + L-proline [cytosol]

97. Pyridoxamine transport via ECF transporter
   ATP [cytosol] + H2O [cytosol] + Pyridoxamine [extracellular space] → ADP [cytosol] + H+ [cytosol] + phosphate [cytosol] + Pyridoxamine [cytosol]

98. Pyridoxine transport via ECF transporter
   ATP [cytosol] + H2O [cytosol] + Pyridoxine [extracellular space] → ADP [cytosol] + H+ [cytosol] + phosphate [cytosol] + Pyridoxine [cytosol]

99. Pyridoxal transport via ECF transporter
   ATP [cytosol] + H2O [cytosol] + Pyridoxal [extracellular space] → ADP [cytosol] + H+ [cytosol] + phosphate [cytosol] + Pyridoxal [cytosol]

100. Ubiquinone-8 uptake via ABC transporter
   ATP [cytosol] + H2O [cytosol] + Ubiquinone-8 [extracellular space] → ADP [cytosol] + H+ [cytosol] + phosphate [cytosol] + Ubiquinone-8 [cytosol]

101. raffinose transport via ABC system (import)
   ATP [cytosol] + H2O [cytosol] + Raffinose [extracellular space] → ADP [cytosol] + H+ [cytosol] + phosphate [cytosol] + Raffinose [cytosol]

102. D-ribose transport via ABC system, EC 3.6.3.17
   ATP [cytosol] + H2O [cytosol] + D-ribose [extracellular space] → ADP [cytosol] + H+ [cytosol] + phosphate [cytosol] + D-ribose [cytosol]

103. L-rhamnose transport via proton symport
   H+ [extracellular space] + L-Rhamnose [extracellular space] ⇌ H+ [cytosol] + L-Rhamnose [cytosol]
   Genes: g.3127.peg.2235

104. salicin transport via PEP:Pyr PTS
   Phosphoenolpyruvate [cytosol] + Salicin [extracellular space] → pyruvate [cytosol] + Salicin 6-phosphate [cytosol]

105. L-serine reversible transport via proton symport
   H+ [extracellular space] + L-serine [extracellular space] ⇌ H+ [cytosol] + L-serine [cytosol]

106. Siroheme transport via ABC system
   ATP [cytosol] + H2O [cytosol] + Siroheme [extracellular space] → ADP [cytosol] + H+ [cytosol] + phosphate [cytosol] + Siroheme [cytosol]

107. sulfate transport in via proton symport
   H+ [extracellular space] + sulfate [extracellular space] ⇌ H+ [cytosol] + sulfate [cytosol]
   Genes: g.3127.peg.1047

108. spermidine transport via ABC system, EC 3.6.3.31
   ATP [cytosol] + H2O [cytosol] + Spermidine [extracellular space] → ADP [cytosol] + H+ [cytosol] + phosphate [cytosol] + Spermidine [cytosol]
   Genes: unknown gene

109. Dopamine transport out via proton symport
   H+ [cytosol] + serotonin(1+) [cytosol] → H+ [extracellular space] + serotonin(1+) [extracellular space]

110. stachyose transport via ABC system (import)
   ATP [cytosol] + H2O [cytosol] + Stachyose [extracellular space] → ADP [cytosol] + H+ [cytosol] + phosphate [cytosol] + Stachyose [cytosol]

111. succinate transport via proton symport
   H+ [extracellular space] + Succinate [extracellular space] ⇌ H+ [cytosol] + Succinate [cytosol]

112. sucrose transport in via proton symport
   H+ [extracellular space] + Sucrose [extracellular space] → H+ [cytosol] + Sucrose [cytosol]

113. sulfate transport via ABC system, EC 3.6.3.25
   ATP [cytosol] + H2O [cytosol] + sulfate [extracellular space] → ADP [cytosol] + H+ [cytosol] + phosphate [cytosol] + sulfate [cytosol]
   Genes: unknown genes and g.3127.peg.1931 and unknown gene

114. Thymidine Transport in via Proton Symport Reversible
   H+ [extracellular space] + Thymidine [extracellular space] ⇌ H+ [cytosol] + Thymidine [cytosol]
   Genes: g.3127.peg.3326

115. Thiamine Transport in via Proton Antiport
   H+ [cytosol] + Thiamin [extracellular space] ⇌ H+ [extracellular space] + Thiamin [cytosol]
   Genes: unknown gene

116. L-threonine reversible transport via proton symport
   H+ [extracellular space] + L-threonine [extracellular space] ⇌ H+ [cytosol] + L-threonine [cytosol]

117. trehalose  transport via ABC system
   ATP [cytosol] + H2O [cytosol] + Trehalose [extracellular space] → ADP [cytosol] + H+ [cytosol] + phosphate [cytosol] + Trehalose [cytosol]

118. L-tryptophan reversible transport via proton symport
   H+ [extracellular space] + L-tryptophan [extracellular space] ⇌ H+ [cytosol] + L-tryptophan [cytosol]

119. Tryptamine transport out via proton symport
   H+ [cytosol] + tryptaminium [cytosol] → H+ [extracellular space] + tryptaminium [extracellular space]

120. thiosulfate transport via ABC system, EC 3.6.3.25
   ATP [cytosol] + H2O [cytosol] + thiosulfate(2-) [extracellular space] → ADP [cytosol] + H+ [cytosol] + phosphate [cytosol] + thiosulfate(2-) [cytosol]
   Genes: g.3127.peg.1931

121. Tyramine transport in via proton symport reversible
   H+ [extracellular space] + tyraminium [extracellular space] ⇌ H+ [cytosol] + tyraminium [cytosol]

122. uracil transport in via proton symport
   H+ [extracellular space] + uracil [extracellular space] → H+ [cytosol] + uracil [cytosol]
   Genes: g.3127.peg.3800

123. Uridine Transport in via Proton Symport Reversible
   H+ [extracellular space] + Uridine [extracellular space] ⇌ H+ [cytosol] + Uridine [cytosol]
   Genes: g.3127.peg.3326

124. L-valine reversible transport via proton symport
   H+ [extracellular space] + L-valine [extracellular space] ⇌ H+ [cytosol] + L-valine [cytosol]

125. D-xylose transport via ABC system
   ATP [cytosol] + H2O [cytosol] + aldehydo-D-xylose [extracellular space] → ADP [cytosol] + H+ [cytosol] + phosphate [cytosol] + aldehydo-D-xylose [cytosol]

126. D-Xylose Reversible Transport
   aldehydo-D-xylose [extracellular space] ⇌ aldehydo-D-xylose [cytosol]
   Genes: g.3127.peg.237 or (unknown gene and (g.3127.peg.2361 or g.3127.peg.3377))

127. Major Facilitator (Mfs) Tcdb:2.A.18.6.3
   L-glutamate(1-) [extracellular space] + Sodium [extracellular space] → L-glutamate(1-) [cytosol] + Sodium [cytosol]
   Genes: g.3127.peg.1389 or g.3127.peg.3761

128. Major Facilitator(MFS) TCDB:2.A.1.14.6
   Chloride [extracellular space] ⇌ Chloride [cytosol]
   Genes: g.3127.peg.930

129. Copper transport via ABC system, EC 3.6.3.4
   ATP [cytosol] + Cu2+ [extracellular space] + H2O [cytosol] → ADP [cytosol] + Cu2+ [cytosol] + H+ [cytosol] + phosphate [cytosol]
   Genes: g.3127.peg.3216 or g.3127.peg.892 or g.3127.peg.2762 or g.3127.peg.590 or g.3127.peg.3274

130. Copper export via ATPase, EC 3.6.3, 3.6.3.4
   ATP [cytosol] + Cu2+ [cytosol] + H2O [cytosol] → ADP [cytosol] + Cu2+ [extracellular space] + H+ [cytosol] + phosphate [cytosol]
   Genes: g.3127.peg.3274 or g.3127.peg.3216 or g.3127.peg.892 or g.3127.peg.2762 or g.3127.peg.590

131. magnesium transport via ABC system, EC 3.6.3.2
   ATP [cytosol] + H2O [cytosol] + magnesium [extracellular space] → ADP [cytosol] + H+ [cytosol] + magnesium [cytosol] + phosphate [cytosol]
   Genes: unknown gene

132. magnesium transport in/out via permease (no H+)
   magnesium [cytosol] ⇌ magnesium [extracellular space]
   Genes: g.3127.peg.2594